# Phenylalanine metabolism - Halomonas sp. MS1
KEGG pathway hams00360
Organism: Halomonas sp. MS1 (Prokaryotes > Bacteria > other Gammaproteobacteria > Halomonas)
Derived from the reference map by orthology, which does not show that the pathway is active here.
Only part of this genome's gene assignments is listed here.
Class: Metabolism > Amino acid metabolism

[Reactions]
* Phenylacetic acid => Phenylacetyl-CoA. ATP + Phenylacetic acid + CoA <=> AMP + Diphosphate + Phenylacetyl-CoA (R02539, EC 6.2.1.30). Catalysed by phenylacetate-CoA ligase: paaF (NF683_05205).
* Phenylacetyl-CoA => 2-(1,2-Epoxy-1,2-dihydrophenyl)acetyl-CoA. Phenylacetyl-CoA + Oxygen + NADPH + H+ <=> 2-(1,2-Epoxy-1,2-dihydrophenyl)acetyl-CoA + H2O + NADP+ (R09838, EC 1.14.13.149). Catalysed by ring-1,2-phenylacetyl-CoA epoxidase subunit PaaA: paaA (NF683_05245); ring-1,2-phenylacetyl-CoA epoxidase subunit PaaB: paaB (NF683_05250); ring-1,2-phenylacetyl-CoA epoxidase subunit PaaC: paaC (NF683_05255); ring-1,2-phenylacetyl-CoA epoxidase subunit PaaD: paaJ (NF683_05260); ring-1,2-phenylacetyl-CoA epoxidase subunit PaaE: paaK (NF683_05265).
* 2-Oxepin-2(3H)-ylideneacetyl-CoA => 3-Oxo-5,6-dehydrosuberyl-CoA semialdehyde. 2-Oxepin-2(3H)-ylideneacetyl-CoA + H2O <=> 3-Oxo-5,6-dehydrosuberyl-CoA semialdehyde (R09836, EC 3.3.2.12). Catalysed by oxepin-CoA hydrolase / 3-oxo-5,6-dehydrosuberyl-CoA semialdehyde dehydrogenase: paaZ (NF683_05270).
* 3-Oxo-5,6-dehydrosuberyl-CoA semialdehyde => 3-Oxo-5,6-dehydrosuberyl-CoA. 3-Oxo-5,6-dehydrosuberyl-CoA semialdehyde + NADP+ + H2O <=> 3-Oxo-5,6-dehydrosuberyl-CoA + NADPH + H+ (R09820, EC 1.2.1.91). Catalysed by oxepin-CoA hydrolase / 3-oxo-5,6-dehydrosuberyl-CoA semialdehyde dehydrogenase: paaZ.
* Phenylacetyl-CoA => Phenylacetic acid. Phenylacetyl-CoA + H2O <=> Phenylacetic acid + CoA (R09840, EC 3.1.2.-). Catalysed by acyl-CoA thioesterase: paaI (NF683_05195).
* Phenylpyruvate => 2-Hydroxyphenylacetate. Phenylpyruvate + Oxygen <=> 2-Hydroxyphenylacetate + CO2 (R01372, EC 1.13.11.27). Catalysed by 4-hydroxyphenylpyruvate dioxygenase: hppD (NF683_05370).
* L-Phenylalanine => 2-Phenylacetamide. L-Phenylalanine + Oxygen <=> 2-Phenylacetamide + CO2 (R00698, EC 1.11.1.21). Catalysed by catalase-peroxidase: katG (NF683_04810).
